One subsystem of GCF_964251825.1 (pascalaldo/bigg_models_data), a genome-scale metabolic model of an organism or community that the file does not name: 8 reactions and 3 genes.
The model file names no subsystems; reactions are grouped by the subsystem or pathway that their identifiers have in BiGG, VMH, KEGG or MetaCyc, so a group may be only a fragment of its pathway.

reaction | equation | compartment | EC | gene rule | PMID
L Alaninylglutamate  LalaLglu  transport via ABC system  periplasm | L-alanine-L-glutamate [periplasm] + ATP [cytosol] + H2O [cytosol] → L-alanine-L-glutamate [cytosol] + ADP [cytosol] + H+ [cytosol] + Phosphate [cytosol] | several | - | CLOINNGCF_964251825_09395 or (CLOINNGCF_964251825_09395 and CLOINNGCF_964251825_09400) | -
Beta alanyl L alanine transport via ABC system  periplasm | ATP [cytosol] + Beta alanylL alanine [periplasm] + H2O [cytosol] → ADP [cytosol] + Beta alanylL alanine [cytosol] + H+ [cytosol] + Phosphate [cytosol] | several | - | CLOINNGCF_964251825_09395 or (CLOINNGCF_964251825_09395 and CLOINNGCF_964251825_09400) | -
Beta alanyl beta alanine transport via ABC system  periplasm | ATP [cytosol] + Beta alanyl beta alanine [periplasm] + H2O [cytosol] → ADP [cytosol] + Beta alanyl beta alanine [cytosol] + H+ [cytosol] + Phosphate [cytosol] | several | - | CLOINNGCF_964251825_09395 or (CLOINNGCF_964251825_09395 and CLOINNGCF_964251825_09400) | -
Beta alanyl L glycine transport via ABC system  periplasm | ATP [cytosol] + Beta alanylL glycine [periplasm] + H2O [cytosol] → ADP [cytosol] + Beta alanylL glycine [cytosol] + H+ [cytosol] + Phosphate [cytosol] | several | - | CLOINNGCF_964251825_09395 or (CLOINNGCF_964251825_09395 and CLOINNGCF_964251825_09400) | -
Beta alanyl L leucine transport via ABC system  periplasm | ATP [cytosol] + Beta alanylL leucine [periplasm] + H2O [cytosol] → ADP [cytosol] + Beta alanylL leucine [cytosol] + H+ [cytosol] + Phosphate [cytosol] | several | - | CLOINNGCF_964251825_09395 or (CLOINNGCF_964251825_09395 and CLOINNGCF_964251825_09400) | -
Beta alanyl L alanine transport via ABC system  periplasm | ATP [cytosol] + Beta Alaninamide [periplasm] + H2O [cytosol] → ADP [cytosol] + Beta Alaninamide [cytosol] + H+ [cytosol] + Phosphate [cytosol] | several | - | CLOINNGCF_964251825_09395 or (CLOINNGCF_964251825_09395 and CLOINNGCF_964251825_09400) | -
Carnosine transport via ABC system  periplasm | ATP [cytosol] + L-Carnosine [periplasm] + H2O [cytosol] → ADP [cytosol] + L-Carnosine [cytosol] + H+ [cytosol] + Phosphate [cytosol] | several | - | CLOINNGCF_964251825_09395 or (CLOINNGCF_964251825_09395 and CLOINNGCF_964251825_09400) | -
Urea transport via ABC system (periplasm) | ATP [cytosol] + H2O [cytosol] + Urea [periplasm] → ADP [cytosol] + H+ [cytosol] + Phosphate [cytosol] + Urea [cytosol] | several | - | CLOINNGCF_964251825_08745 | -

Genes: CLOINNGCF_964251825_09395, CLOINNGCF_964251825_09400, CLOINNGCF_964251825_08745

Subsystem: Transport, ABC system